# Sulfur cycle - Desulfovibrio ferrophilus
KEGG pathway dfl01320
Organism: Desulfovibrio ferrophilus (Prokaryotes > Bacteria > Thermodesulfobacteriota > Desulfovibrio)
The steps and any description are KEGG's general ones. This genome's genes are matched to them by orthology.
Class: Pathway map

[Dissimilatory sulfate reduction, sulfate => H2S (module M00596, complete in this genome)]
(1) Sulfate => Adenylyl sulfate. ATP + Sulfate <=> Diphosphate + Adenylyl sulfate (R00529, EC 2.7.7.4). Catalysed by sulfate adenylyltransferase: DFE_1762, DFE_2054.
(2) Adenylyl sulfate => Sulfite. AMP + Sulfite + FAD <=> Adenylyl sulfate + FADH2 (R08553, EC 1.8.99.2). Catalysed by adenylylsulfate reductase, subunit A: DFE_2056; adenylylsulfate reductase, subunit B: DFE_2055.
(3) Sulfite => Protein-trisulfide. Protein-trisulfide + NAD+ + 3 H2O <=> Protein dithiol + Sulfite + NADH + H+ (R00861, EC 1.8.1.22). Catalysed by dissimilatory sulfite reductase alpha subunit: DFE_3070; dissimilatory sulfite reductase beta subunit: DFE_3071.
(4) Protein-trisulfide => Hydrogen sulfide. Hydrogen sulfide + Protein dithiol + 2 p-Benzoquinone <=> Protein-trisulfide + 2 Hydroquinone (R13227, EC 1.8.5.10). Catalysed by [DsrC]-trisulfide reductase subunit M: DFE_2310; [DsrC]-trisulfide reductase subunit K: DFE_2311; [DsrC]-trisulfide reductase subunit J: DFE_2312; [DsrC]-trisulfide reductase subunit O: DFE_2313; [DsrC]-trisulfide reductase subunit P: DFE_2314.

[Assimilatory sulfate reduction, sulfate => H2S (module M00176, partly present)]
(1) Sulfate => Adenylyl sulfate. Reaction R00529 (DFE_1762, DFE_2054), as in step 1 of module M00596.
(2) Adenylyl sulfate => 3'-Phosphoadenylyl sulfate. ATP + Adenylyl sulfate <=> ADP + 3'-Phosphoadenylyl sulfate (R00509, EC 2.7.1.25). Catalysed by adenylylsulfate kinase: DFE_1617, DFE_2286.
(3) 3'-Phosphoadenylyl sulfate => Sulfite. Thioredoxin + 3'-Phosphoadenylyl sulfate <=> Thioredoxin disulfide + Sulfite + Adenosine 3',5'-bisphosphate (R02021, EC 1.8.4.8). Catalysed by phosphoadenosine phosphosulfate reductase: DFE_0543.
(4) Sulfite => Hydrogen sulfide. Reaction R00858 or R00859. No gene is listed for this step.

[Further reactions]
* Hydrogen sulfide => L-Cysteine. O-Acetyl-L-serine + Hydrogen sulfide <=> L-Cysteine + Acetate (R00897, EC 2.5.1.47). Catalysed by cysteine synthase: cysK (DFE_3230).

[Modules complete in this genome]
* Cysteine biosynthesis, serine => cysteine (M00021)
* Dissimilatory sulfate reduction, sulfate => H2S (M00596)
